# De Novo Triacylglycerol Biosynthesis TG(i-21:0/i-12:0/i-22:0) (SMP0041257, PW042161)

Organism: Homo sapiens
Category: Metabolic

## Summary
A triglyceride (TG, triacylglycerol, TAG, or triacylglyceride) is an ester derived from glycerol and three fatty acids. Triglycerides are the main constituents of body fat in humans and other animals, as well as vegetable fat. They are also present in the blood to enable the bidirectional transference of adipose fat and blood glucose from the liver, and are a major component of human skin oils. (Wikipedia) De novo biosynthesis of triglycerides is also known as the phosphatidic acid pathway, and it is mainly associated with the liver and adipose tissue. All membrane-localized enzymes are coloured dark green in the image. First, dihydroxyacetone phosphate (or glycerone phosphate) from glycolysis is used by the cytosolic enzyme glycerol-3-phosphate dehydrogenase [NAD(+)] to synthesize sn-glycerol 3-phosphate. Second, the mitochondrial outer membrane enzyme glycerol-3-phosphate acyltransferase esterifies an acyl-group to the sn-1 position of sn-glycerol 3-phosphate to form 1-acyl-sn-glycerol 3-phosphate (lysophosphatidic acid or LPA). The next three steps are localized to the endoplasmic reticulum membrane. The enzyme 1-acyl-sn-glycerol-3-phosphate acyltransferase converts LPA into phosphatidic acid (1,2-diacyl-sn-glycerol 3-phosphate) by esterifying an acyl-group to the sn-2 position of the glycerol backbone. Next, magnesium-dependent phosphatidate phosphatase catalyzes the conversion of phosphatidic acid into diacylglycerol. Last, the enzyme diacylglycerol O-acyltransferase synthesizes triacylglycerol from diacylglycerol and a fatty acyl-CoA.

## Proteins
Glycerol-3-phosphate acyltransferase 1, mitochondrial (GPAM, Q9HCL2); Glycerol-3-phosphate dehydrogenase [NAD(+)], cytoplasmic (GPD1, P21695); 1-acyl-sn-glycerol-3-phosphate acyltransferase alpha (AGPAT1, Q99943); Diacylglycerol O-acyltransferase 1 (DGAT1, O75907); Phosphatidate phosphatase LPIN1 (LPIN1, Q14693)

## Metabolites
Coenzyme A; DG(i-21:0/i-12:0/0:0); Dihydroxyacetone phosphate; Glycerol 3-phosphate; Hydrogen Ion; Isodocosanoyl-CoA; Isododecanoyl-CoA; Isoheneicosanoyl-CoA; LPA(i-21:0/0:0); NAD; NADH; PA(i-21:0/i-12:0); Phosphate; TG(i-21:0/i-12:0/i-22:0); Water

## Reactions and transport
1. NADH + Dihydroxyacetone phosphate + Hydrogen Ion => NAD + Glycerol 3-phosphate; enzyme: Glycerol-3-phosphate dehydrogenase [NAD(+)], cytoplasmic (GPD1)
2. Isoheneicosanoyl-CoA + Glycerol 3-phosphate => Coenzyme A + LPA(i-21:0/0:0); enzyme: Glycerol-3-phosphate acyltransferase 1, mitochondrial (GPAM)
3. Isododecanoyl-CoA + LPA(i-21:0/0:0) => Coenzyme A + PA(i-21:0/i-12:0); enzyme: 1-acyl-sn-glycerol-3-phosphate acyltransferase alpha (AGPAT1)
4. Water + PA(i-21:0/i-12:0) => DG(i-21:0/i-12:0/0:0) + Phosphate; enzyme: Phosphatidate phosphatase LPIN1 (LPIN1)
5. DG(i-21:0/i-12:0/0:0) + Isodocosanoyl-CoA => Coenzyme A + TG(i-21:0/i-12:0/i-22:0); enzyme: Diacylglycerol O-acyltransferase 1 (DGAT1)

## Linked pathways
Glycolysis via Dihydroxyacetone phosphate

## References
PMID 18238778, PMID 21873652, PMID 16214399, PMID 8944226, PMID 24549054, PMID 7772607, PMID 14702039, PMID 17974005